# Cardiolipin Biosynthesis CL(18:1(9Z)/18:4(6Z,9Z,12Z,15Z)/22:5(7Z,10Z,13Z,16Z,19Z)/22:5(7Z,10Z,13Z,16Z,19Z)) (PW298191)

Organism: Mus musculus
Category: Metabolic
Propagated by homology from PW216818

## Reactions among these elements
1. Dihydroxyacetone phosphate + NADH => Glycerol 3-phosphate + NAD; catalyst: Glycerol-3-phosphate dehydrogenase [NAD(+)], cytoplasmic (Gpd1)
2. Oleoyl-CoA + Glycerol 3-phosphate => Coenzyme A + LysoPA(18:1(9Z)/0:0); catalyst: Glycerol-3-phosphate acyltransferase (Gpam), glycerol-3-phosphate acyltransferase
3. LysoPA(18:1(9Z)/0:0) + Stearidonoyl-CoA => Coenzyme A + PA(18:1(9Z)/18:4(6Z,9Z,12Z,15Z)); catalyst: 1-Acyl-sn-glycerol-3-phosphate acyltransferase epsilon

## Proteins
Glycerol-3-phosphate dehydrogenase [NAD(+)], cytoplasmic (Gpd1, P13707); Glycerol-3-phosphate dehydrogenase [NAD(+)], cytoplasmic (Gpd1, Q5DTS5); 1-Acyl-sn-glycerol-3-phosphate acyltransferase epsilon (Agpat5, Q9D1E8); 1-acyl-sn-glycerol-3-phosphate acyltransferase epsilon (Agpat5, Q8CGN6); Phosphatidate cytidylyltransferase 2 (Cds2, Q99L43); Phosphatidate cytidylyltransferase 2 (Cds2, Q6NSU1); CDP-diacylglycerol--glycerol-3-phosphate 3-phosphatidyltransferase, mitochondrial (Pgs1, Q8BHF7); CDP-diacylglycerol--glycerol-3-phosphate 3-phosphatidyltransferase, mitochondrial (Pgs1, Q8R4R7); Phosphatidylglycerophosphatase and protein-tyrosine phosphatase 1 (Ptpmt1, Q66GT5); Phosphatidylglycerophosphatase and protein-tyrosine phosphatase 1 (Ptpmt1, Q9D622); Glycerol-3-phosphate acyltransferase; Cardiolipin synthase

## Genes in the diagram
Gpam, Crls1

## Metabolites
CDP-DG(22:5(7Z,10Z,13Z,16Z,19Z)/22:5(7Z,10Z,13Z,16Z,19Z)); Coenzyme A; Cytidine monophosphate; Cytidine triphosphate; Dihydroxyacetone phosphate; Glycerol 3-phosphate; Hydrogen Ion; LysoPA(18:1(9Z)/0:0); NAD; NADH; Oleoyl-CoA; PA(18:1(9Z)/18:4(6Z,9Z,12Z,15Z)); PG(16:0/16:0); Phosphate; Pyrophosphate; Stearidonoyl-CoA; Water

## Description
Cardiolipin (CL) is an important component of the inner mitochondrial membrane where it constitutes about 20% of the total lipid composition. It is essential for the optimal function of numerous enzymes that are involved in mitochondrial energy metabolism (Wikipedia). Cardiolipin biosynthesis occurs mainly in the mitochondria, but there also exists an alternative synthesis route for CDP-diacylglycerol that takes place in the endoplasmic reticulum. This second route may supplement this pathway. All membrane-localized enzymes are coloured dark green in the image. First, dihydroxyacetone phosphate (or glycerone phosphate) from glycolysis is used by the cytosolic enzyme glycerol-3-phosphate dehydrogenase [NAD(+)] to synthesize sn-glycerol 3-phosphate. Second, the mitochondrial outer membrane enzyme glycerol-3-phosphate acyltransferase esterifies an acyl-group to the sn-1 position of sn-glycerol 3-phosphate to form 1-acyl-sn-glycerol 3-phosphate (lysophosphatidic acid or LPA). Third, the enzyme 1-acyl-sn-glycerol-3-phosphate acyltransferase converts LPA into phosphatidic acid (PA or 1,2-diacyl-sn-glycerol 3-phosphate) by esterifying an acyl-group to the sn-2 position of the glycerol backbone. PA is then transferred to the inner mitochondrial membrane to continue cardiolipin synthesis. Fourth, magnesium-dependent phosphatidate cytidylyltransferase catalyzes the conversion of PA into CDP-diacylglycerol. Fifth, CDP-diacylglycerol--glycerol-3-phosphate 3-phosphatidyltransferase synthesizes phosphatidylglycerophosphate (PGP). Sixth, phosphatidylglycerophosphatase and protein-tyrosine phosphatase dephosphorylates PGP to form phosphatidylglycerol (PG). Last, cardiolipin synthase catalyzes the synthesis of cardiolipin by transferring a phosphatidyl group from a second CDP-diacylglycerol to PG. It requires a divalent metal cation cofactor.